Pathway: Biosynthesis of amino acids - Candidatus Micrarchaeum sp. A_DKE
KEGG pathway miy01230
Organism: Candidatus Micrarchaeum sp. A_DKE (Prokaryotes > Archaea > Microcaldota > Micrarchaeum)
The steps and any description are KEGG's general ones. This genome's genes are matched to them by orthology.
Only part of this genome's gene assignments is listed here.
Class: Pathway map

This map presents a modular architecture of the biosynthesis pathways of twenty amino acids, which may be viewed as consisting of the core part and its extensions. The core part is the KEGG module for conversion of three-carbon compounds from glyceraldehyde-3P to pyruvate, together with the pathways around serine and glycine. This KEGG module is the most conserved one in the KEGG MODULE database and is found in almost all the completely sequenced genomes. The extensions are the pathways containing the reaction modules RM001, RM033, RM032, and RM002 for biosynthesis of branched-chain amino acids (left) and basic amino acids (bottom), and the pathways for biosynthesis of histidine and aromatic amino acids (top right). It is interesting to note that the so-called essential amino acids that cannot be synthesized in human and other organisms generally appear in these extensions. Furthermore, the bottom extension of basic amino acids appears to be most divergent containing multiple pathways for lysine biosynthesis and multiple gene sets for arginine biosynthesis.

## Citrate cycle, first carbon oxidation, oxaloacetate => 2-oxoglutarate (module M00010, complete in this genome)
(1) Oxaloacetate + Acetyl-CoA => Citrate. Citrate + CoA <=> Acetyl-CoA + H2O + Oxaloacetate (R00351, EC 2.3.3.1). Catalysed by citrate synthase: gltA_2 (Micr_00026).
(2) Citrate => Isocitrate. Citrate <=> cis-Aconitate + H2O (R01325, EC 4.2.1.3). Catalysed by aconitate hydratase: hacA_3 (Micr_00025). Then: Isocitrate <=> cis-Aconitate + H2O (R01900, EC 4.2.1.3). Catalysed by aconitate hydratase: hacA_3. Alternatively: Citrate <=> Isocitrate (R01324, EC 4.2.1.3). Catalysed by aconitate hydratase: hacA_3.
(3) Isocitrate => 2-Oxoglutarate. Isocitrate + NADP+ <=> Oxalosuccinate + NADPH + H+ (R01899, EC 1.1.1.42). Catalysed by isocitrate dehydrogenase: icd_2 (Micr_00902). Then: Oxalosuccinate <=> 2-Oxoglutarate + CO2 (R00268, EC 1.1.1.42). Catalysed by isocitrate dehydrogenase: icd_2. Alternatively: Isocitrate + NADP+ <=> 2-Oxoglutarate + CO2 + NADPH + H+ (R00267, EC 1.1.1.42). Catalysed by isocitrate dehydrogenase: icd_2.

## Tyrosine biosynthesis, chorismate => HPP => tyrosine (module M00025, partly present)
(1) Chorismate <=> Prephenate (R01715, EC 5.4.99.5). Catalysed by chorismate mutase / prephenate dehydrogenase: Micr_00117.
(2) Prephenate => 3-(4-Hydroxyphenyl)pyruvate. Prephenate + NAD+ <=> 3-(4-Hydroxyphenyl)pyruvate + CO2 + NADH + H+ (R01728, EC 1.3.1.12). Catalysed by chorismate mutase / prephenate dehydrogenase: Micr_00117.
(3) 3-(4-Hydroxyphenyl)pyruvate => L-Tyrosine. L-Tyrosine + 2-Oxoglutarate <=> 3-(4-Hydroxyphenyl)pyruvate + L-Glutamate (R00734, EC 2.6.1.9). Catalysed by histidinol-phosphate aminotransferase: Micr_00537.

## Further reactions
- (R)-2,3-Dihydroxy-3-methylbutanoate => 3-Methyl-2-oxobutanoic acid. (R)-2,3-Dihydroxy-3-methylbutanoate <=> 3-Methyl-2-oxobutanoic acid + H2O (R04441, EC 4.2.1.9). Catalysed by dihydroxy-acid dehydratase: Micr_00460.
- 3-Methyl-2-oxobutanoic acid <=> L-Valine. L-Valine + 2-Oxoglutarate <=> 3-Methyl-2-oxobutanoic acid + L-Glutamate (R01214, EC 2.6.1.42). Catalysed by branched-chain amino acid aminotransferase: Micr_00209.
- (R)-2,3-Dihydroxy-3-methylpentanoate => (S)-3-Methyl-2-oxopentanoic acid. (R)-2,3-Dihydroxy-3-methylpentanoate <=> (S)-3-Methyl-2-oxopentanoic acid + H2O (R05070, EC 4.2.1.9). Catalysed by dihydroxy-acid dehydratase: Micr_00460.
- (S)-3-Methyl-2-oxopentanoic acid <=> L-Isoleucine. L-Isoleucine + 2-Oxoglutarate <=> (S)-3-Methyl-2-oxopentanoic acid + L-Glutamate (R02199, EC 2.6.1.42). Catalysed by branched-chain amino acid aminotransferase: Micr_00209.
- N-Succinyl-LL-2,6-diaminoheptanedioate => LL-2,6-Diaminoheptanedioate. N-Succinyl-LL-2,6-diaminoheptanedioate + H2O <=> Succinate + LL-2,6-Diaminoheptanedioate (R02734, EC 3.5.1.18). Catalysed by succinyl-diaminopimelate desuccinylase: Micr_00219.
- 3-Phospho-D-glycerate <=> 2-Phospho-D-glycerate. 2-Phospho-D-glycerate <=> 3-Phospho-D-glycerate (R01518, EC 5.4.2.11). Catalysed by 2,3-bisphosphoglycerate-dependent phosphoglycerate mutase: Micr_00540.
- L-Methionine => S-Adenosyl-L-methionine. Orthophosphate + Diphosphate + S-Adenosyl-L-methionine <=> ATP + L-Methionine + H2O (R00177, EC 2.5.1.6). Catalysed by S-adenosylmethionine synthetase: mat_2 (Micr_00755).
- Carbamoyl phosphate + L-Ornithine => L-Citrulline. Carbamoyl phosphate + L-Ornithine <=> Orthophosphate + L-Citrulline (R01398, EC 2.1.3.3). Catalysed by ornithine carbamoyltransferase: arcB (Micr_00929).
- O-Phospho-L-homoserine => L-Threonine. O-Phospho-L-homoserine + H2O <=> L-Threonine + Orthophosphate (R01466, EC 4.2.3.1). Catalysed by threonine synthase: thrC_4 (Micr_00023).
- Phenylpyruvate => L-Phenylalanine. L-Phenylalanine + 2-Oxoglutarate <=> Phenylpyruvate + L-Glutamate (R00694, EC 2.6.1.9). Catalysed by histidinol-phosphate aminotransferase: Micr_00537.
- D-Ribose 5-phosphate => 5-Phospho-alpha-D-ribose 1-diphosphate. ATP + D-Ribose 5-phosphate <=> AMP + 5-Phospho-alpha-D-ribose 1-diphosphate (R01049, EC 2.7.6.1). Catalysed by ribose-phosphate pyrophosphokinase: prs_2 (Micr_00142).
- 3-(Imidazol-4-yl)-2-oxopropyl phosphate => L-Histidinol phosphate. L-Histidinol phosphate + 2-Oxoglutarate <=> 3-(Imidazol-4-yl)-2-oxopropyl phosphate + L-Glutamate (R03243, EC 2.6.1.9). Catalysed by histidinol-phosphate aminotransferase: Micr_00537.
- 2-Oxoglutarate <=> L-Glutamate. L-Alanine + 2-Oxoglutarate <=> Pyruvate + L-Glutamate (R00258, EC 2.6.1.2). Catalysed by alanine-synthesizing transaminase: Micr_00963.
- L-Leucine <=> 4-Methyl-2-oxopentanoate. L-Leucine + 2-Oxoglutarate <=> 4-Methyl-2-oxopentanoate + L-Glutamate (R01090, EC 2.6.1.42). Catalysed by branched-chain amino acid aminotransferase: Micr_00209.

## Modules complete in this genome
- Citrate cycle, first carbon oxidation, oxaloacetate => 2-oxoglutarate (M00010)
- PRPP biosynthesis, ribose-5P => PRPP (M00005)
